Proteus_mirabilis_HI4320_SEED_model (emmamglass/reconstructor): Inositol phosphate metabolism
Organism: Proteus mirabilis HI4320
8 reactions and 7 genes.
The model file names no subsystems; reactions are grouped by the subsystem or pathway that their identifiers have in BiGG, VMH, KEGG or MetaCyc, so a group may be only a fragment of its pathway.

1. 1D myo Inositol 1 phosphate phosphohydrolase, EC 3.1.3.25
   H2O + Inositol 1-phosphate -> Phosphate + L-Inositol  (cytosol_0)
   Genes: fig|529507.6.peg.1815

2. 1-phosphatidyl-1D-myo-inositol-3,4-bisphosphate 4-phosphohydrolase, EC 3.1.3.66
   H2O + 1-Phosphatidyl-1D-myo-inositol 3,4-bisphosphate <-> Phosphate + H+ + 1-Phosphatidyl-1D-myo-inositol 3-phosphate  (cytosol_0)
   Genes: fig|529507.6.peg.3312

3. D-myo-Inositol-3,4-bisphosphate 4-phosphohydrolase, EC 3.1.3.66
   H2O + Inositol 3,4-bisphosphate <-> Phosphate + 2 H+ + Inositol 3-phosphate  (cytosol_0)
   Genes: fig|529507.6.peg.3312

4. myo inositol hexakisphosphate 4 phosphohydrolase, EC 3.1.3.26, 3.1.3.62
   H2O + Phytate <-> Phosphate + H+ + Inositol 1,2,3,5,6-pentakisphosphate  (cytosol_0)
   Genes: fig|529507.6.peg.2707 or fig|529507.6.peg.2449 or fig|529507.6.peg.2331

5. 1D myo Inositol 4 phosphate phosphohydrolase, EC 3.1.3.25
   H2O + Inositol 4-phosphate -> Phosphate + L-Inositol  (cytosol_0)
   Genes: fig|529507.6.peg.1815

6. ATP:1D-myo-inositol-1,4,5-trisphosphate 3-phosphotransferase, EC 2.7.1.127
   ATP + Ins(1,4,5)P3 <-> ADP + Inositol 1,3,4,5-tetrakisphosphate  (cytosol_0)
   Genes: fig|529507.6.peg.701

7. D-myo-Inositol 1,3,4,5-tetrakisphosphate 5-phosphohydrolase, EC 3.1.3.56
   H2O + Inositol 1,3,4,5-tetrakisphosphate <-> Phosphate + H+ + Inositol 1,3,4-trisphosphate  (cytosol_0)
   Genes: fig|529507.6.peg.46

8. D-myo-Inositol-1,4,5-trisphosphate 5-phosphohydrolase, EC 3.1.3.56, 3.1.3.56-
   H2O + Ins(1,4,5)P3 <-> Phosphate + H+ + Inositol 1,4-bisphosphate  (cytosol_0)
   Genes: fig|529507.6.peg.46